One subsystem of M10_S153.asm1 (Gibbons-Lab/2023_cdiff_venturelli), a genome-scale metabolic model of an organism or community that the file does not name: 3 reactions and 4 genes.
The model file names no subsystems; reactions are grouped by the subsystem or pathway that their identifiers have in BiGG, VMH, KEGG or MetaCyc, so a group may be only a fragment of its pathway.

1. 2 Methylprop 2 enoyl CoA  2 Methylbut 2 enoyl CoA, EC 4.2.1.17
   Trans-2-Methylbut-2-enoyl-CoA + H2O -> (S)-3-Hydroxy-2-methylbutyryl-CoA  (cytosol)
   Genes: M10_S153_k141_48_178
   Rhea 31119, 31120; KEGG R04204; MetaNetX MNXR97894

2. 3 hydroxyacyl CoA dehydrogenase  2 Methylacetoacetyl CoA, EC 1.1.1.178, 1.1.1.35
   (S)-3-Hydroxy-2-methylbutyryl-CoA + NAD+ <-> 2-Methyl-3-acetoacetyl-CoA + H+ + NADH  (cytosol)
   Genes: M10_S153_k141_23_125
   Rhea 13281, 13282; KEGG R04203; MetaNetX MNXR100550

3. 2-Methylacetyl-CoA thiolase, EC 2.3.1.16, 2.3.1.9
   2-Methyl-3-acetoacetyl-CoA + CoA -> Acetyl-CoA + Propanoyl-CoA  (cytosol)
   Genes: M10_S153_k141_23_24 or M10_S153_k141_77_45
   Rhea 30719, 30720; KEGG R00927; MetaNetX MNXR95195

Subsystem: Valine, leucine and isoleucine degradation